One subsystem of EMBL GEMs Acholeplasma modicum ATCC 29102, a genome-scale metabolic model of Acholeplasma modicum ATCC 29102: 3 reactions and 2 genes.
The model file names no subsystems; reactions are grouped by the subsystem or pathway that their identifiers have in BiGG, VMH, KEGG or MetaCyc, so a group may be only a fragment of its pathway.

1. Mevalonate kinase  atp, EC 2.7.1.36
   ATP + R Mevalonate -> ADP + H+ + R 5 Phosphomevalonate  (cytosol)
   Genes: WP_035344754.1

2. Phosphomevalonate kinase, EC 2.7.4.2
   ATP + R 5 Phosphomevalonate -> ADP + R 5 Diphosphomevalonate  (cytosol)

3. Diphosphomevalonate decarboxylase, EC 4.1.1.33
   ATP + R 5 Diphosphomevalonate -> ADP + CO2 + Isopentenyl diphosphate + Phosphate  (cytosol)
   Genes: WP_035344751.1

Genes: WP_035344751.1, WP_035344754.1

Subsystem: Sterol Biosynthesis